hydrogen to fumarate electron transfer in an organism or community that the file does not name
Subsystem of GCA_000011065.1 (dienerlab/2026_strain_course), a genome-scale metabolic model of an organism or community that the file does not name. It holds 7 reactions and 1 gene.

- Fumarate + Menaquinol 8 => Succinate + Menaquinone 8 in the cytosol. fumarate reductase (EC 1.3.5.1), encoded by AE015928_1_3262.
- Succinate + Ubiquinone-8 => Fumarate + Ubiquinol-8 in the cytosol. fumarate reductase complex (i.e. FRD, involved in anaerobic respiration, repressed in aerobic respiration) (EC 1.3.5.1), encoded by AE015928_1_3262.
- Fumarate + 2-Demethylmenaquinol 8 => Succinate + 2-Demethylmenaquinone 8 in the cytosol. fumarate reductase (EC 1.3.5.1), encoded by AE015928_1_3262.
- Succinate + Ubiquinone-6 => Fumarate + Ubiquinol-6 in the cytosol. Succinic dehydrogenase (EC 1.3.5.1), encoded by AE015928_1_3262.
- Fumarate + Menaquinol6 => Succinate + Menaquinone6 in the cytosol. fumarate reductase (EC 1.3.5.1), encoded by AE015928_1_3262.
- Fumarate [cytosol] + mql7 [extracellular space] <=> Succinate [cytosol] + Menaquinone 7 [extracellular space]. succinate dehydrogenase (menaquinol 7:0 proton) (EC 1.3.5.1), encoded by AE015928_1_3262.
- Fumarate [cytosol] + methymenaquinol 7 [extracellular space] => Succinate [cytosol] + methylmenaquinone 7 [extracellular space]. succinate dehydrogenase (methylmenaquinol 7: 0proton) (EC 1.3.5.1), encoded by AE015928_1_3262.